Mada85 (Talon-Jost/SynCom), a genome-scale metabolic model of an organism or community that the file does not name: subsystems with one or two reactions (part 5 of 5)

proline to cytochrome bo oxidase electron transfer
- 2 H+ + NADH + 4-Hydroxy-L-glutamate <-> H2O + NAD + L-4-Hydroxyglutamatesemialdehyde in the cytosol. L-erythro-4-Hydroxyglutamate:NAD+ oxidoreductase (EC 1.2.1.88, 1.5.1.12), encoded by gnl_DSMZ_unitig_0_quiver_consensus_950074_948815.

(5R)-carbapenem carboxylate biosynthesis
- 2 H+ + NADH + 4-Hydroxy-L-glutamate <-> H2O + NAD + L-4-Hydroxyglutamatesemialdehyde in the cytosol. L-erythro-4-Hydroxyglutamate:NAD+ oxidoreductase (EC 1.2.1.88, 1.5.1.12), encoded by gnl_DSMZ_unitig_0_quiver_consensus_950074_948815.

cyclohexanol degradation
- H2O + NADP + 6-Oxohexanoate <-> 2 H+ + NADPH + Adipate in the cytosol. 6-Oxohexanoate:NADP oxidoreductase (EC 1.2.1.4), encoded by gnl_DSMZ_unitig_0_quiver_consensus_1029169_1030602 or gnl_DSMZ_unitig_0_quiver_consensus_1041464_1042942 or gnl_DSMZ_unitig_0_quiver_consensus_1611197_1609722 or gnl_DSMZ_unitig_0_quiver_consensus_2972428_2973930 or gnl_DSMZ_unitig_0_quiver_consensus_3159363_3157924.

nylon-6 oligomer degradation
- H2O + NADP + 6-Oxohexanoate <-> 2 H+ + NADPH + Adipate in the cytosol. 6-Oxohexanoate:NADP oxidoreductase (EC 1.2.1.4), encoded by gnl_DSMZ_unitig_0_quiver_consensus_1029169_1030602 or gnl_DSMZ_unitig_0_quiver_consensus_1041464_1042942 or gnl_DSMZ_unitig_0_quiver_consensus_1611197_1609722 or gnl_DSMZ_unitig_0_quiver_consensus_2972428_2973930 or gnl_DSMZ_unitig_0_quiver_consensus_3159363_3157924.

4-toluenesulfonate degradation I
- NAD + 4-Sulfobenzyl alcohol <-> H+ + NADH + 4-Sulfobenzaldehyde in the cytosol. 4-(hydroxymethyl)benzenesulfonate:NAD+ oxidoreductase (EC 1.1.1.257), encoded by gnl_DSMZ_unitig_0_quiver_consensus_1029169_1030584 or gnl_DSMZ_unitig_0_quiver_consensus_1041464_1042942 or gnl_DSMZ_unitig_0_quiver_consensus_3159363_3157924.
- H2O + NAD + 4-Sulfobenzaldehyde <-> 2 H+ + NADH + 4-Sulfobenzoate in the cytosol. 4-formylbenzenesulfonate:NAD+ oxidoreductase (EC 1.2.1.62), encoded by gnl_DSMZ_unitig_0_quiver_consensus_1029169_1030584 or gnl_DSMZ_unitig_0_quiver_consensus_1041464_1042942 or gnl_DSMZ_unitig_0_quiver_consensus_3159363_3157924.

formaldehyde oxidation III (mycothiol-dependent)
- NAD + Formaldehyde + Mycothiol <-> H+ + NADH + S-Formylmycothiol in the cytosol. formaldehyde:NAD+ oxidoreductase (mycothiol-formylating) (EC 1.1.1.306, 1.2.1.66), encoded by gnl_DSMZ_unitig_0_quiver_consensus_316621_317700.
- NAD + (1S,2R,3R,4S,5S,6R)-2,3,4,5,6-pentahydroxycyclohexyl 2-{[N-acetyl-S-(hydroxymethyl)-L-cysteinyl]amino}-2-deoxy-alpha-D-glucopyranoside <-> H+ + NADH + S-Formylmycothiol in the cytosol. S-(hydroxymethyl)mycothiol:NAD+ oxidoreductase (EC 1.1.1.306, 1.2.1.66), encoded by gnl_DSMZ_unitig_0_quiver_consensus_316621_317700.

formaldehyde oxidation V (bacillithiol-dependent)
- NAD + Formaldehyde + Mycothiol <-> H+ + NADH + S-Formylmycothiol in the cytosol. formaldehyde:NAD+ oxidoreductase (mycothiol-formylating) (EC 1.1.1.306, 1.2.1.66), encoded by gnl_DSMZ_unitig_0_quiver_consensus_316621_317700.
- NAD + (1S,2R,3R,4S,5S,6R)-2,3,4,5,6-pentahydroxycyclohexyl 2-{[N-acetyl-S-(hydroxymethyl)-L-cysteinyl]amino}-2-deoxy-alpha-D-glucopyranoside <-> H+ + NADH + S-Formylmycothiol in the cytosol. S-(hydroxymethyl)mycothiol:NAD+ oxidoreductase (EC 1.1.1.306, 1.2.1.66), encoded by gnl_DSMZ_unitig_0_quiver_consensus_316621_317700.

carbazole degradation
- H+ + O2 + NADH + Carbazole -> NAD + 2'-Aminobiphenyl-2,3-diol in the cytosol. 9H-carbazole,NADH:oxygen oxidoreductase (2,3-hydroxylating) (EC 1.14.12.22), encoded by gnl_DSMZ_unitig_0_quiver_consensus_429726_428581.

4-aminobenzoate biosynthesis II
- ADC -> H+ + Pyruvate + ABEE in the cytosol. 4-amino-4-deoxychorismate pyruvate-lyase (EC 4.1.3.38), encoded by gnl_DSMZ_unitig_0_quiver_consensus_1484368_1485201.

trimethylamine degradation
- O2 + NADH + (CH3)3N -> H2O + NAD + (CH3)3NO in the cytosol. N,N,N-trimethylamine,NADPH:oxygen oxidoreductase (N-oxide-forming) (EC 1.14.13.8, 1.13.12.11), encoded by gnl_DSMZ_unitig_0_quiver_consensus_1993539_1994741.

PWY-8292
- O2 + NADH + (CH3)3N -> H2O + NAD + (CH3)3NO in the cytosol. N,N,N-trimethylamine,NADPH:oxygen oxidoreductase (N-oxide-forming) (EC 1.14.13.8, 1.13.12.11), encoded by gnl_DSMZ_unitig_0_quiver_consensus_1993539_1994741.

sulfoacetaldehyde degradation I
- Phosphate + Sulfoacetaldehyde -> Sulfite + Acetylphosphate in the cytosol. acetyl-phosphate:sulfite S-acetyltransferase (acyl-phosphate hydrolysing, 2-oxoethyl-forming) (EC 2.3.3.15, 4.4.1.12), encoded by gnl_DSMZ_unitig_0_quiver_consensus_932292_934139.

sulfolactate degradation II
- Phosphate + Sulfoacetaldehyde -> Sulfite + Acetylphosphate in the cytosol. acetyl-phosphate:sulfite S-acetyltransferase (acyl-phosphate hydrolysing, 2-oxoethyl-forming) (EC 2.3.3.15, 4.4.1.12), encoded by gnl_DSMZ_unitig_0_quiver_consensus_932292_934139.

taurine degradation I
- Pyruvate + Taurine <-> L-Alanine + Sulfoacetaldehyde in the cytosol. taurine:pyruvate aminotransferase (EC 2.6.1.77), encoded by gnl_DSMZ_unitig_0_quiver_consensus_1028478_1027147.

vanillin and vanillate degradation I
- H2O + NAD + Vanillin -> 2 H+ + NADH + Vanillate in the cytosol. vanillin:NAD oxidoreductase (EC 1.2.1.67), encoded by gnl_DSMZ_unitig_0_quiver_consensus_1029169_1030584 or gnl_DSMZ_unitig_0_quiver_consensus_1041506_1042924 or gnl_DSMZ_unitig_0_quiver_consensus_2522823_2521333 or gnl_DSMZ_unitig_0_quiver_consensus_2972428_2973930 or gnl_DSMZ_unitig_0_quiver_consensus_3159363_3157924.
- H2O + NAD + Protocatechualdehyde <-> H+ + NADH + Protocatechuate in the cytosol. Vanillin: NAD oxidoreductase (34dhbald) (EC 1.2.1.67), encoded by gnl_DSMZ_unitig_0_quiver_consensus_1029169_1030584 or gnl_DSMZ_unitig_0_quiver_consensus_1041506_1042924 or gnl_DSMZ_unitig_0_quiver_consensus_2522823_2521333 or gnl_DSMZ_unitig_0_quiver_consensus_2972428_2973930 or gnl_DSMZ_unitig_0_quiver_consensus_3159363_3157924.

vanillin and vanillate degradation II
- H2O + NAD + Vanillin -> 2 H+ + NADH + Vanillate in the cytosol. vanillin:NAD oxidoreductase (EC 1.2.1.67), encoded by gnl_DSMZ_unitig_0_quiver_consensus_1029169_1030584 or gnl_DSMZ_unitig_0_quiver_consensus_1041506_1042924 or gnl_DSMZ_unitig_0_quiver_consensus_2522823_2521333 or gnl_DSMZ_unitig_0_quiver_consensus_2972428_2973930 or gnl_DSMZ_unitig_0_quiver_consensus_3159363_3157924.
- H2O + NAD + Protocatechualdehyde <-> H+ + NADH + Protocatechuate in the cytosol. Vanillin: NAD oxidoreductase (34dhbald) (EC 1.2.1.67), encoded by gnl_DSMZ_unitig_0_quiver_consensus_1029169_1030584 or gnl_DSMZ_unitig_0_quiver_consensus_1041506_1042924 or gnl_DSMZ_unitig_0_quiver_consensus_2522823_2521333 or gnl_DSMZ_unitig_0_quiver_consensus_2972428_2973930 or gnl_DSMZ_unitig_0_quiver_consensus_3159363_3157924.

mycothiol oxidation
- NAD + 2 Mycothiol <-> H+ + NADH + Mycothione in the cytosol. mycothiol:NAD+ oxidoreductase (EC 1.8.1.15), encoded by gnl_DSMZ_unitig_0_quiver_consensus_2336007_2334643.
- NADP + 2 Mycothiol <-> H+ + NADPH + Mycothione in the cytosol. mycothiol:NADP+ oxidoreductase (EC 1.8.1.15), encoded by gnl_DSMZ_unitig_0_quiver_consensus_2336007_2334643.

arsenite methylation (bacterial)
- S-Adenosyl-L-methionine + Arsenite <-> H+ + S-Adenosyl-homocysteine + Methylarsonate in the cytosol. S-adenosyl-L-methionine:arsenite As-methyltransferase (EC 2.1.1.137, 2.1.1.138), encoded by gnl_DSMZ_unitig_0_quiver_consensus_2951973_2952689.
- S-Adenosyl-L-methionine + Methylarsonite <-> 2 H+ + S-Adenosyl-homocysteine + Cacodylate in the cytosol. S-adenosyl-L-methionine:methylarsonite As-methyltransferase (EC 2.1.1.137, 2.1.1.138), encoded by gnl_DSMZ_unitig_0_quiver_consensus_2951973_2952689.

pyoverdine I biosynthesis
- L-Glutamate + L-Aspartate4-semialdehyde <-> 2-Oxoglutarate + L-2,4-Diaminobutyrate in the cytosol. L-2,4-diaminobutyrate:2-oxoglutarate 4-aminotransferase (EC 2.6.1.76), encoded by gnl_DSMZ_unitig_0_quiver_consensus_1575826_1574579.

rhizobactin 1021 biosynthesis
- L-Glutamate + L-Aspartate4-semialdehyde <-> 2-Oxoglutarate + L-2,4-Diaminobutyrate in the cytosol. L-2,4-diaminobutyrate:2-oxoglutarate 4-aminotransferase (EC 2.6.1.76), encoded by gnl_DSMZ_unitig_0_quiver_consensus_1575826_1574579.
- H+ + L-2,4-Diaminobutyrate -> CO2 + 1,3-Propanediamine in the cytosol. L-2,4-diaminobutanoate carboxy-lyase (EC 4.1.1.86), encoded by gnl_DSMZ_unitig_0_quiver_consensus_129253_127829.

ectoine degradation
- L-Glutamate + L-Aspartate4-semialdehyde <-> 2-Oxoglutarate + L-2,4-Diaminobutyrate in the cytosol. L-2,4-diaminobutyrate:2-oxoglutarate 4-aminotransferase (EC 2.6.1.76), encoded by gnl_DSMZ_unitig_0_quiver_consensus_1575826_1574579.

baumannoferrin biosynthesis
- L-Glutamate + L-Aspartate4-semialdehyde <-> 2-Oxoglutarate + L-2,4-Diaminobutyrate in the cytosol. L-2,4-diaminobutyrate:2-oxoglutarate 4-aminotransferase (EC 2.6.1.76), encoded by gnl_DSMZ_unitig_0_quiver_consensus_1575826_1574579.
- H+ + L-2,4-Diaminobutyrate -> CO2 + 1,3-Propanediamine in the cytosol. L-2,4-diaminobutanoate carboxy-lyase (EC 4.1.1.86), encoded by gnl_DSMZ_unitig_0_quiver_consensus_129253_127829.

sulfoacetaldehyde degradation II
- H2O + NAD + Sulfoacetaldehyde <-> 2 H+ + NADH + Sulfoacetate in the cytosol. sulfoacetaldehyde:NAD+ oxidoreductase (EC 1.2.1.73), encoded by gnl_DSMZ_unitig_0_quiver_consensus_3159363_3157924.

vitamin E biosynthesis (tocotrienols)
- S-Adenosyl-L-methionine + gamma-Tocopherol -> H+ + S-Adenosyl-homocysteine + Vitamin E in the cytosol. S-adenosyl-L-methionine:gamma-tocopherol 5-O-methyltransferase (EC 2.1.1.95), encoded by gnl_DSMZ_unitig_0_quiver_consensus_1239750_1240892.
- S-Adenosyl-L-methionine + delta-Tocopherol -> H+ + S-Adenosyl-homocysteine + beta-Tocopherol in the cytosol. S-adenosyl-L-methionine:delta-tocopherol 5-O-methyltransferase (EC 2.1.1.95), encoded by gnl_DSMZ_unitig_0_quiver_consensus_1239750_1240892.

nonaprenyl diphosphate biosynthesis I
- Isopentenyldiphosphate + Farnesylfarnesylgeraniol -> PPi + H+ + Solanesyl diphosphate in the cytosol. (E)-octaprenyl-diphosphate:isopentenyl-diphosphate octaprenyltranstransferase (EC 2.5.1.85), encoded by gnl_DSMZ_unitig_0_quiver_consensus_472378_473292.

nonaprenyl diphosphate biosynthesis II
- Isopentenyldiphosphate + Farnesylfarnesylgeraniol -> PPi + H+ + Solanesyl diphosphate in the cytosol. (E)-octaprenyl-diphosphate:isopentenyl-diphosphate octaprenyltranstransferase (EC 2.5.1.85), encoded by gnl_DSMZ_unitig_0_quiver_consensus_472378_473292.
- 5 Isopentenyldiphosphate + Geranylgeranyl diphosphate -> 5 PPi + 5 H+ + Solanesyl diphosphate in the cytosol. geranylgeranyl-diphosphate:isopentenyl-diphosphate transtransferase (adding 5 isopentenyl units) (EC 2.5.1.85), encoded by gnl_DSMZ_unitig_0_quiver_consensus_472378_473292.

senecionine N-oxide biosynthesis
- H+ + O2 + NADPH + Senecionine <-> H2O + NADP + Senecionine N-oxide in the cytosol. senecionine,NADPH:oxygen oxidoreductase (N-oxide-forming) (EC 1.14.13.101), encoded by gnl_DSMZ_unitig_0_quiver_consensus_314947_313967.

pyridoxal 5'-phosphate biosynthesis II
- L-Glutamine + Glyceraldehyde3-phosphate + D-Ribulose5-phosphate -> 3 H2O + Phosphate + H+ + L-Glutamate + Pyridoxal phosphate in the cytosol. Pyridoxal 5-phosphate synthase (EC 4.3.3.6), encoded by gnl_DSMZ_unitig_0_quiver_consensus_1518889_1519752 and gnl_DSMZ_unitig_0_quiver_consensus_1519761_1520339.

candicidin biosynthesis
- Acetyl-CoA + carboxybiotin -> Malonyl-CoA + BIOT in the cytosol. Acetyl-CoA carbon-dioxide ligase (EC 2.1.3.15), no gene assigned.
- Acetyl-CoA + Carboxybiotin-carboxyl-carrier protein -> Malonyl-CoA + Holo-[carboxylase] in the cytosol. Acetyl-CoA:carbon-dioxide ligase (ADP-forming) (EC 2.1.3.15), no gene assigned.

fatty acid biosynthesis (plant mitochondria)
- Malonyl-CoA + ACP -> CoA + Malonyl-acyl-carrierprotein- in the cytosol. Malonyl-CoA:[acyl-carrier-protein] S-malonyltransferase (EC 2.3.1.86), encoded by gnl_DSMZ_unitig_0_quiver_consensus_1211454_1209952 or gnl_DSMZ_unitig_0_quiver_consensus_1603439_1601883 or gnl_DSMZ_unitig_0_quiver_consensus_1949531_1950379 or gnl_DSMZ_unitig_0_quiver_consensus_230616_232151 or gnl_DSMZ_unitig_0_quiver_consensus_2468407_2469864 or gnl_DSMZ_unitig_0_quiver_consensus_3286444_3284924 or gnl_DSMZ_unitig_0_quiver_consensus_3290006_3288423 or gnl_DSMZ_unitig_0_quiver_consensus_516676_518130 or gnl_DSMZ_unitig_0_quiver_consensus_912853_911351.

mupirocin biosynthesis
- Malonyl-CoA + ACP -> CoA + Malonyl-acyl-carrierprotein- in the cytosol. Malonyl-CoA:[acyl-carrier-protein] S-malonyltransferase (EC 2.3.1.86), encoded by gnl_DSMZ_unitig_0_quiver_consensus_1211454_1209952 or gnl_DSMZ_unitig_0_quiver_consensus_1603439_1601883 or gnl_DSMZ_unitig_0_quiver_consensus_1949531_1950379 or gnl_DSMZ_unitig_0_quiver_consensus_230616_232151 or gnl_DSMZ_unitig_0_quiver_consensus_2468407_2469864 or gnl_DSMZ_unitig_0_quiver_consensus_3286444_3284924 or gnl_DSMZ_unitig_0_quiver_consensus_3290006_3288423 or gnl_DSMZ_unitig_0_quiver_consensus_516676_518130 or gnl_DSMZ_unitig_0_quiver_consensus_912853_911351.

bryostatin biosynthesis
- Malonyl-CoA + ACP -> CoA + Malonyl-acyl-carrierprotein- in the cytosol. Malonyl-CoA:[acyl-carrier-protein] S-malonyltransferase (EC 2.3.1.86), encoded by gnl_DSMZ_unitig_0_quiver_consensus_1211454_1209952 or gnl_DSMZ_unitig_0_quiver_consensus_1603439_1601883 or gnl_DSMZ_unitig_0_quiver_consensus_1949531_1950379 or gnl_DSMZ_unitig_0_quiver_consensus_230616_232151 or gnl_DSMZ_unitig_0_quiver_consensus_2468407_2469864 or gnl_DSMZ_unitig_0_quiver_consensus_3286444_3284924 or gnl_DSMZ_unitig_0_quiver_consensus_3290006_3288423 or gnl_DSMZ_unitig_0_quiver_consensus_516676_518130 or gnl_DSMZ_unitig_0_quiver_consensus_912853_911351.

pederin biosynthesis
- Malonyl-CoA + ACP -> CoA + Malonyl-acyl-carrierprotein- in the cytosol. Malonyl-CoA:[acyl-carrier-protein] S-malonyltransferase (EC 2.3.1.86), encoded by gnl_DSMZ_unitig_0_quiver_consensus_1211454_1209952 or gnl_DSMZ_unitig_0_quiver_consensus_1603439_1601883 or gnl_DSMZ_unitig_0_quiver_consensus_1949531_1950379 or gnl_DSMZ_unitig_0_quiver_consensus_230616_232151 or gnl_DSMZ_unitig_0_quiver_consensus_2468407_2469864 or gnl_DSMZ_unitig_0_quiver_consensus_3286444_3284924 or gnl_DSMZ_unitig_0_quiver_consensus_3290006_3288423 or gnl_DSMZ_unitig_0_quiver_consensus_516676_518130 or gnl_DSMZ_unitig_0_quiver_consensus_912853_911351.

PWY-8438
- Malonyl-CoA + ACP -> CoA + Malonyl-acyl-carrierprotein- in the cytosol. Malonyl-CoA:[acyl-carrier-protein] S-malonyltransferase (EC 2.3.1.86), encoded by gnl_DSMZ_unitig_0_quiver_consensus_1211454_1209952 or gnl_DSMZ_unitig_0_quiver_consensus_1603439_1601883 or gnl_DSMZ_unitig_0_quiver_consensus_1949531_1950379 or gnl_DSMZ_unitig_0_quiver_consensus_230616_232151 or gnl_DSMZ_unitig_0_quiver_consensus_2468407_2469864 or gnl_DSMZ_unitig_0_quiver_consensus_3286444_3284924 or gnl_DSMZ_unitig_0_quiver_consensus_3290006_3288423 or gnl_DSMZ_unitig_0_quiver_consensus_516676_518130 or gnl_DSMZ_unitig_0_quiver_consensus_912853_911351.

L-glutamate biosynthesis V
- 2 H+ + 2-Oxoglutarate + L-Glutamine + 2 Reducedferredoxin -> 2 L-Glutamate + 2 Oxidizedferredoxin in the cytosol. L-Glutamate:ferredoxin oxidoreductase (transaminating) (EC 1.4.7.1), encoded by gnl_DSMZ_unitig_0_quiver_consensus_1806345_1801843.

2-oxobutanoate degradation II
- H2O + Acyl-CoA -> 2 H+ + CoA + Carboxylic acid in the cytosol. Acyl-CoA hydrolase (EC 3.1.2.20), encoded by gnl_DSMZ_unitig_0_quiver_consensus_2187300_2188085.

palmitoleate biosynthesis IV (fungi and animals)
- H2O + Acyl-CoA -> 2 H+ + CoA + Carboxylic acid in the cytosol. Acyl-CoA hydrolase (EC 3.1.2.20), encoded by gnl_DSMZ_unitig_0_quiver_consensus_2187300_2188085.
- 2 H+ + O2 + strcoa + 2 Ferrocytochrome b5 -> 2 H2O + Oleoyl-CoA + 2 Ferricytochrome b5 in the cytosol. MGDG specific palmitate delta-7 desaturase  [SP:A8J015_CHLRE] (EC 1.14.19.1), encoded by gnl_DSMZ_unitig_0_quiver_consensus_769267_770331.

acyl-CoA hydrolysis
- H2O + Acyl-CoA -> 2 H+ + CoA + Carboxylic acid in the cytosol. Acyl-CoA hydrolase (EC 3.1.2.20), encoded by gnl_DSMZ_unitig_0_quiver_consensus_2187300_2188085.

nitrate reduction VI (assimilatory)
- 8 H+ + Nitrite + 6 Reducedferredoxin -> 2 H2O + NH3 + 6 Oxidizedferredoxin in the cytosol. Ammonia:ferredoxin oxidoreductase (EC 1.7.7.1), encoded by gnl_DSMZ_unitig_0_quiver_consensus_1701905_1700283.

protein N-glycosylation initial phase (eukaryotic)
- GDP-mannose + Dolichyl phosphate <-> GDP + Dolichyl phosphate D-mannose in the cytosol. GDPmannose:dolichyl-phosphate O-beta-D-mannosyltransferase (EC 2.4.1.83), encoded by gnl_DSMZ_unitig_0_quiver_consensus_1641958_1641230.

protein N-glycosylation (Haloferax volcanii)
- GDP-mannose + Dolichyl phosphate <-> GDP + Dolichyl phosphate D-mannose in the cytosol. GDPmannose:dolichyl-phosphate O-beta-D-mannosyltransferase (EC 2.4.1.83), encoded by gnl_DSMZ_unitig_0_quiver_consensus_1641958_1641230.

photosynthesis light reactions
- H+ + NADP + 2 Reducedferredoxin -> NADPH + 2 Oxidizedferredoxin in the cytosol. Ferredoxin:NADP+ oxidoreductase (EC 1.18.1.2, 1.6.7.1), encoded by gnl_DSMZ_unitig_0_quiver_consensus_429726_428581.

FD-NADH-OXIDO
- H+ + NAD + 2 Reduced rubredoxin <-> NADH + 2 Oxidized rubredoxin in the cytosol. Rubredoxin:NAD+ oxidoreductase (EC 1.18.1.3), encoded by gnl_DSMZ_unitig_0_quiver_consensus_429726_428581.
- H+ + NAD + 2 Reducedferredoxin -> NADH + 2 Oxidizedferredoxin in the cytosol. Ferredoxin:NAD oxidoreductase (EC 1.18.1.3), encoded by gnl_DSMZ_unitig_0_quiver_consensus_429726_428581.

NADH to cytochrome bo oxidase electron transfer II
- H+ + NADH + Q -> NAD + QH2 in the cytosol. NADH:ubiquinone oxidoreductase (EC 7.1.1.2, 1.6.5.3), encoded by (gnl_DSMZ_unitig_0_quiver_consensus_460468_461709 and gnl_DSMZ_unitig_0_quiver_consensus_464285_465196 and gnl_DSMZ_unitig_0_quiver_consensus_469077_470651) or gnl_DSMZ_unitig_0_quiver_consensus_3115298_3113712.

NADH to cytochrome bd oxidase electron transfer II
- H+ + NADH + Q -> NAD + QH2 in the cytosol. NADH:ubiquinone oxidoreductase (EC 7.1.1.2, 1.6.5.3), encoded by (gnl_DSMZ_unitig_0_quiver_consensus_460468_461709 and gnl_DSMZ_unitig_0_quiver_consensus_464285_465196 and gnl_DSMZ_unitig_0_quiver_consensus_469077_470651) or gnl_DSMZ_unitig_0_quiver_consensus_3115298_3113712.

nitrate reduction VIIIb (dissimilatory)
- H+ + NADH + Q -> NAD + QH2 in the cytosol. NADH:ubiquinone oxidoreductase (EC 7.1.1.2, 1.6.5.3), encoded by (gnl_DSMZ_unitig_0_quiver_consensus_460468_461709 and gnl_DSMZ_unitig_0_quiver_consensus_464285_465196 and gnl_DSMZ_unitig_0_quiver_consensus_469077_470651) or gnl_DSMZ_unitig_0_quiver_consensus_3115298_3113712.
- Nitrate + Ubiquinol-8 -> H2O + Nitrite + Ubiquinone-8 in the cytosol. NarA (EC 1.7.5.1), encoded by gnl_DSMZ_unitig_0_quiver_consensus_3024148_3022745 and gnl_DSMZ_unitig_0_quiver_consensus_3027794_3024174.

menaquinol-4 biosynthesis II
- H+ + NADH + Q -> NAD + QH2 in the cytosol. NADH:ubiquinone oxidoreductase (EC 7.1.1.2, 1.6.5.3), encoded by (gnl_DSMZ_unitig_0_quiver_consensus_460468_461709 and gnl_DSMZ_unitig_0_quiver_consensus_464285_465196 and gnl_DSMZ_unitig_0_quiver_consensus_469077_470651) or gnl_DSMZ_unitig_0_quiver_consensus_3115298_3113712.

sorgoleone biosynthesis
- 2 H+ + O2 + strcoa + 2 Ferrocytochrome b5 -> 2 H2O + Oleoyl-CoA + 2 Ferricytochrome b5 in the cytosol. MGDG specific palmitate delta-7 desaturase  [SP:A8J015_CHLRE] (EC 1.14.19.1), encoded by gnl_DSMZ_unitig_0_quiver_consensus_769267_770331.

diacylglycerol and triacylglycerol biosynthesis
- Acyl-CoA + 1,2-Diacyl-sn-glycerol -> H+ + CoA + Triglyceride in the cytosol. acyl-CoA:1,2-diacyl-sn-glycerol O-acyltransferase (EC 2.3.1.20, 2.3.1.124), encoded by gnl_DSMZ_unitig_0_quiver_consensus_2312636_2311857.

L-cysteine biosynthesis II (tRNA-dependent)
- H2O + N-Substituted aminoacyl-tRNA <-> H+ + tRNA + N-Substituted amino acid in the cytosol. Aminoacyl-tRNA aminoacylhydrolase (EC 3.1.1.29), encoded by gnl_DSMZ_unitig_0_quiver_consensus_2590874_2590311.

vancomycin resistance I
- H2O + Ala-Ala -> 2 D-Alanine in the cytosol. D-Ala-D-Ala dipeptidase (EC 3.4.13.22), no gene assigned.

PWY0-501-1
- Octanoyl-ACP + Apoprotein -> H+ + ACP + Protein N6-(octanoyl)lysine in the cytosol. octanoyl-[acp]:protein N6-octanoyltransferase (EC 2.3.1.181), encoded by gnl_DSMZ_unitig_0_quiver_consensus_1340422_1339799.

lipoate biosynthesis and incorporation I
- Octanoyl-ACP + Apoprotein -> H+ + ACP + Protein N6-(octanoyl)lysine in the cytosol. octanoyl-[acp]:protein N6-octanoyltransferase (EC 2.3.1.181), encoded by gnl_DSMZ_unitig_0_quiver_consensus_1340422_1339799.

lipoate biosynthesis and incorporation III (Bacillus)
- Octanoyl-ACP + Apoprotein -> H+ + ACP + Protein N6-(octanoyl)lysine in the cytosol. octanoyl-[acp]:protein N6-octanoyltransferase (EC 2.3.1.181), encoded by gnl_DSMZ_unitig_0_quiver_consensus_1340422_1339799.

lipoate biosynthesis and incorporation (yeast)
- Octanoyl-ACP + Apoprotein -> H+ + ACP + Protein N6-(octanoyl)lysine in the cytosol. octanoyl-[acp]:protein N6-octanoyltransferase (EC 2.3.1.181), encoded by gnl_DSMZ_unitig_0_quiver_consensus_1340422_1339799.

demethylmenaquinol-9 biosynthesis
- 1-4-Dihydroxy-2-naphthoate + Farnesylfarnesylgeraniol -> PPi + CO2 + 2-Demethylmenaquinol 8 in the cytosol. 1,4-dihydroxy-2-naphthoate octaprenyltransferase (EC 2.5.1.74), encoded by gnl_DSMZ_unitig_0_quiver_consensus_442107_441280.
- 1-4-Dihydroxy-2-naphthoate + all-trans-Hexaprenyl diphosphate -> PPi + CO2 + 2-[(2E,6E,10E,14E,18E)-3,7,11,15,19,23-hexamethyltetracosa-2,6,10,14,18,22-hexaen-1-yl]naphthalene-1,4-diol in the cytosol. 1-4-dihydroxy-2-naphthoate-hexaprenyltransferase (EC 2.5.1.74), encoded by gnl_DSMZ_unitig_0_quiver_consensus_442107_441280.

demethylmenaquinol-8 biosynthesis I
- 1-4-Dihydroxy-2-naphthoate + Farnesylfarnesylgeraniol -> PPi + CO2 + 2-Demethylmenaquinol 8 in the cytosol. 1,4-dihydroxy-2-naphthoate octaprenyltransferase (EC 2.5.1.74), encoded by gnl_DSMZ_unitig_0_quiver_consensus_442107_441280.
- 1-4-Dihydroxy-2-naphthoate + all-trans-Hexaprenyl diphosphate -> PPi + CO2 + 2-[(2E,6E,10E,14E,18E)-3,7,11,15,19,23-hexamethyltetracosa-2,6,10,14,18,22-hexaen-1-yl]naphthalene-1,4-diol in the cytosol. 1-4-dihydroxy-2-naphthoate-hexaprenyltransferase (EC 2.5.1.74), encoded by gnl_DSMZ_unitig_0_quiver_consensus_442107_441280.

demethylmenaquinol-6 biosynthesis I
- 1-4-Dihydroxy-2-naphthoate + Farnesylfarnesylgeraniol -> PPi + CO2 + 2-Demethylmenaquinol 8 in the cytosol. 1,4-dihydroxy-2-naphthoate octaprenyltransferase (EC 2.5.1.74), encoded by gnl_DSMZ_unitig_0_quiver_consensus_442107_441280.
- 1-4-Dihydroxy-2-naphthoate + all-trans-Hexaprenyl diphosphate -> PPi + CO2 + 2-[(2E,6E,10E,14E,18E)-3,7,11,15,19,23-hexamethyltetracosa-2,6,10,14,18,22-hexaen-1-yl]naphthalene-1,4-diol in the cytosol. 1-4-dihydroxy-2-naphthoate-hexaprenyltransferase (EC 2.5.1.74), encoded by gnl_DSMZ_unitig_0_quiver_consensus_442107_441280.

demethylmenaquinol-4 biosynthesis
- 1-4-Dihydroxy-2-naphthoate + Farnesylfarnesylgeraniol -> PPi + CO2 + 2-Demethylmenaquinol 8 in the cytosol. 1,4-dihydroxy-2-naphthoate octaprenyltransferase (EC 2.5.1.74), encoded by gnl_DSMZ_unitig_0_quiver_consensus_442107_441280.
- 1-4-Dihydroxy-2-naphthoate + all-trans-Hexaprenyl diphosphate -> PPi + CO2 + 2-[(2E,6E,10E,14E,18E)-3,7,11,15,19,23-hexamethyltetracosa-2,6,10,14,18,22-hexaen-1-yl]naphthalene-1,4-diol in the cytosol. 1-4-dihydroxy-2-naphthoate-hexaprenyltransferase (EC 2.5.1.74), encoded by gnl_DSMZ_unitig_0_quiver_consensus_442107_441280.

glycogen biosynthesis II (from UDP-D-Glucose)
- branching glycogen -> Glycogen in the cytosol. 1,4-alpha-glucan branching enzyme (glycogen -> bglycogen) (EC 2.4.1.18), encoded by gnl_DSMZ_unitig_0_quiver_consensus_882978_880846.
- Amylose <-> Glycogen in the cytosol. 1,4-alpha-glucan branching enzyme (EC 2.4.1.18), encoded by gnl_DSMZ_unitig_0_quiver_consensus_882978_880846.

pyruvate to cytochrome bo oxidase electron transfer
- H2O + Pyruvate + Ubiquinone-8 -> CO2 + Acetate + Ubiquinol-8 in the cytosol. pyruvic (cytochrome b1) dehydrogenase (EC 1.2.5.1, 1.2.2.2), encoded by gnl_DSMZ_unitig_0_quiver_consensus_1050296_1052017 or gnl_DSMZ_unitig_0_quiver_consensus_932292_934139.

pyruvate to cytochrome bd oxidase electron transfer
- H2O + Pyruvate + Ubiquinone-8 -> CO2 + Acetate + Ubiquinol-8 in the cytosol. pyruvic (cytochrome b1) dehydrogenase (EC 1.2.5.1, 1.2.2.2), encoded by gnl_DSMZ_unitig_0_quiver_consensus_1050296_1052017 or gnl_DSMZ_unitig_0_quiver_consensus_932292_934139.

acetoin degradation
- NAD + CoA + ACTN -> H+ + NADH + Acetyl-CoA + Acetaldehyde in the cytosol. acetyl-CoA:acetoin O-acetyltransferase (EC 2.3.1.190), encoded by gnl_DSMZ_unitig_0_quiver_consensus_2909720_2908761.

L-malate degradation I
- H+ + L-Malate -> CO2 + L-Lactate in the cytosol. malolactic enzyme (EC 4.1.1.101), encoded by gnl_DSMZ_unitig_0_quiver_consensus_146075_147256 or gnl_DSMZ_unitig_0_quiver_consensus_779870_780994.

nitrate reduction I (denitrification)
- Nitrate + Ubiquinol-8 -> H2O + Nitrite + Ubiquinone-8 in the cytosol. NarA (EC 1.7.5.1), encoded by gnl_DSMZ_unitig_0_quiver_consensus_3024148_3022745 and gnl_DSMZ_unitig_0_quiver_consensus_3027794_3024174.

nitrate reduction III (dissimilatory)
- Nitrate + Ubiquinol-8 -> H2O + Nitrite + Ubiquinone-8 in the cytosol. NarA (EC 1.7.5.1), encoded by gnl_DSMZ_unitig_0_quiver_consensus_3024148_3022745 and gnl_DSMZ_unitig_0_quiver_consensus_3027794_3024174.

nitrate reduction VIII (dissimilatory)
- Nitrate + Ubiquinol-8 -> H2O + Nitrite + Ubiquinone-8 in the cytosol. NarA (EC 1.7.5.1), encoded by gnl_DSMZ_unitig_0_quiver_consensus_3024148_3022745 and gnl_DSMZ_unitig_0_quiver_consensus_3027794_3024174.

nitrate reduction VII (denitrification)
- Nitrate + Ubiquinol-8 -> H2O + Nitrite + Ubiquinone-8 in the cytosol. NarA (EC 1.7.5.1), encoded by gnl_DSMZ_unitig_0_quiver_consensus_3024148_3022745 and gnl_DSMZ_unitig_0_quiver_consensus_3027794_3024174.

spermine and spermidine degradation I
- H2O + O2 + Spermine -> H2O2 + 3-Aminopropanal + Spermidine in the cytosol. spermidine:oxygen oxidoreductase (spermidine-forming) (EC 1.5.3.17, 1.5.3.16), encoded by gnl_DSMZ_unitig_0_quiver_consensus_3014363_3013674.
- H2O + O2 + N1-Acetylspermine -> H2O2 + 3-Aminopropanal + N1-Acetylspermidine in the cytosol. Polyamine oxidase (EC 1.5.3.17, 1.5.3.16), encoded by gnl_DSMZ_unitig_0_quiver_consensus_3014363_3013674.

spermine and spermidine degradation III
- H2O + O2 + Spermine -> H2O2 + 3-Aminopropanal + Spermidine in the cytosol. spermidine:oxygen oxidoreductase (spermidine-forming) (EC 1.5.3.17, 1.5.3.16), encoded by gnl_DSMZ_unitig_0_quiver_consensus_3014363_3013674.
- H2O + O2 + N1-Acetylspermine -> H2O2 + 3-Aminopropanal + N1-Acetylspermidine in the cytosol. Polyamine oxidase (EC 1.5.3.17, 1.5.3.16), encoded by gnl_DSMZ_unitig_0_quiver_consensus_3014363_3013674.

gossypol biosynthesis
- 2 H2O + 4 Semidione -> O2 + 4 Benzenediol in the cytosol. Benzenediol:oxygen oxidoreductase (EC 1.10.3.2), encoded by gnl_DSMZ_unitig_0_quiver_consensus_3262778_3264028.

L-homomethionine biosynthesis
- L-Methionine + 2-Oxo acid <-> H+ + L-Amino acid + 4-methylthio 2-oxobutyrate in the cytosol. L-methionine:2-oxo-acid aminotransferase (EC 2.6.1.88), encoded by gnl_DSMZ_unitig_0_quiver_consensus_1013867_1012731.

dimethylsulfoniopropanoate biosynthesis III (algae and phytoplankton)
- L-Methionine + 2-Oxo acid <-> H+ + L-Amino acid + 4-methylthio 2-oxobutyrate in the cytosol. L-methionine:2-oxo-acid aminotransferase (EC 2.6.1.88), encoded by gnl_DSMZ_unitig_0_quiver_consensus_1013867_1012731.

trans-4-hydroxy-L-proline degradation I
- 2-Oxoglutarate + (2S,4R)-2-amino-4-hydroxypentanedioate <-> L-Glutamate + (2R)-2-hydroxy-4-oxopentanedioate in the cytosol. L-erythro-4-Hydroxyglutamate:2-oxoglutarate aminotransferase (EC 2.6.1.1), encoded by gnl_DSMZ_unitig_0_quiver_consensus_539449_538238.

bile acid 7alpha-dehydroxylation
- NAD + 3-dehydrocholoyl-CoA -> H+ + NADH + 3-dehydro-delta4-choloyl-CoA in the cytosol. BAI3OXO-OXRED-RXN (EC 1.3.1.115), encoded by gnl_DSMZ_unitig_0_quiver_consensus_1314037_1316043 or gnl_DSMZ_unitig_0_quiver_consensus_2569417_2567417.
- NAD + 3-dehydrochenodeoxycholoyl-CoA <-> H+ + NADH + 7alpha-hydroxy-3-oxochol-4-en-24-oyl-CoA in the cytosol. 3-oxocholoyl-CoA 4-desaturase (EC 1.3.1.115), encoded by gnl_DSMZ_unitig_0_quiver_consensus_1314037_1316043 or gnl_DSMZ_unitig_0_quiver_consensus_2569417_2567417.

tRNA splicing I
- H2O + ADP ribose 1''-phosphate -> Phosphate + ADPribose in the cytosol. ADP-ribose 1''-phosphate phosphohydrolase (EC 3.1.3.84), no gene assigned.

acetate formation from acetyl-CoA (succinate)
- Acetyl-CoA + Succinate <-> Acetate + Succinyl-CoA in the cytosol. RXN-8807 (EC 2.8.3.18), encoded by gnl_DSMZ_unitig_0_quiver_consensus_1325691_1324186.

L-alanine biosynthesis III
- L-Cysteine + a [ThiI sulfur-carrier protein]-L-cysteine -> L-Alanine + a ThiI persulfide in the cytosol. RXN-9787 (EC 2.8.1.7), encoded by gnl_DSMZ_unitig_0_quiver_consensus_1491037_1490000 or gnl_DSMZ_unitig_0_quiver_consensus_1709110_1707890 or gnl_DSMZ_unitig_0_quiver_consensus_907843_908919.
- 2 Reducedferredoxin + a ThiI persulfide + Adenylated-ThiS-Proteins -> AMP + 2 Oxidizedferredoxin + a [ThiI sulfur-carrier protein]-L-cysteine + C-terminal Gly-NH-CH(2)-C(O)SH residue in the cytosol. RXN-9788 (EC 2.8.1.7), encoded by gnl_DSMZ_unitig_0_quiver_consensus_1491037_1490000 or gnl_DSMZ_unitig_0_quiver_consensus_1709110_1707890 or gnl_DSMZ_unitig_0_quiver_consensus_907843_908919.

molybdopterin biosynthesis
- L-Cysteine + a [ThiI sulfur-carrier protein]-L-cysteine -> L-Alanine + a ThiI persulfide in the cytosol. RXN-9787 (EC 2.8.1.7), encoded by gnl_DSMZ_unitig_0_quiver_consensus_1491037_1490000 or gnl_DSMZ_unitig_0_quiver_consensus_1709110_1707890 or gnl_DSMZ_unitig_0_quiver_consensus_907843_908919.
- 2 Reducedferredoxin + a ThiI persulfide + Adenylated-ThiS-Proteins -> AMP + 2 Oxidizedferredoxin + a [ThiI sulfur-carrier protein]-L-cysteine + C-terminal Gly-NH-CH(2)-C(O)SH residue in the cytosol. RXN-9788 (EC 2.8.1.7), encoded by gnl_DSMZ_unitig_0_quiver_consensus_1491037_1490000 or gnl_DSMZ_unitig_0_quiver_consensus_1709110_1707890 or gnl_DSMZ_unitig_0_quiver_consensus_907843_908919.

[2Fe-2S] iron-sulfur cluster biosynthesis
- L-Cysteine + a [ThiI sulfur-carrier protein]-L-cysteine -> L-Alanine + a ThiI persulfide in the cytosol. RXN-9787 (EC 2.8.1.7), encoded by gnl_DSMZ_unitig_0_quiver_consensus_1491037_1490000 or gnl_DSMZ_unitig_0_quiver_consensus_1709110_1707890 or gnl_DSMZ_unitig_0_quiver_consensus_907843_908919.
- 2 Reducedferredoxin + a ThiI persulfide + Adenylated-ThiS-Proteins -> AMP + 2 Oxidizedferredoxin + a [ThiI sulfur-carrier protein]-L-cysteine + C-terminal Gly-NH-CH(2)-C(O)SH residue in the cytosol. RXN-9788 (EC 2.8.1.7), encoded by gnl_DSMZ_unitig_0_quiver_consensus_1491037_1490000 or gnl_DSMZ_unitig_0_quiver_consensus_1709110_1707890 or gnl_DSMZ_unitig_0_quiver_consensus_907843_908919.

tRNA-uridine 2-thiolation and selenation (bacteria)
- L-Cysteine + a [ThiI sulfur-carrier protein]-L-cysteine -> L-Alanine + a ThiI persulfide in the cytosol. RXN-9787 (EC 2.8.1.7), encoded by gnl_DSMZ_unitig_0_quiver_consensus_1491037_1490000 or gnl_DSMZ_unitig_0_quiver_consensus_1709110_1707890 or gnl_DSMZ_unitig_0_quiver_consensus_907843_908919.
- 2 Reducedferredoxin + a ThiI persulfide + Adenylated-ThiS-Proteins -> AMP + 2 Oxidizedferredoxin + a [ThiI sulfur-carrier protein]-L-cysteine + C-terminal Gly-NH-CH(2)-C(O)SH residue in the cytosol. RXN-9788 (EC 2.8.1.7), encoded by gnl_DSMZ_unitig_0_quiver_consensus_1491037_1490000 or gnl_DSMZ_unitig_0_quiver_consensus_1709110_1707890 or gnl_DSMZ_unitig_0_quiver_consensus_907843_908919.

bis(guanylyl molybdopterin) cofactor sulfurylation
- L-Cysteine + a [ThiI sulfur-carrier protein]-L-cysteine -> L-Alanine + a ThiI persulfide in the cytosol. RXN-9787 (EC 2.8.1.7), encoded by gnl_DSMZ_unitig_0_quiver_consensus_1491037_1490000 or gnl_DSMZ_unitig_0_quiver_consensus_1709110_1707890 or gnl_DSMZ_unitig_0_quiver_consensus_907843_908919.
- 2 Reducedferredoxin + a ThiI persulfide + Adenylated-ThiS-Proteins -> AMP + 2 Oxidizedferredoxin + a [ThiI sulfur-carrier protein]-L-cysteine + C-terminal Gly-NH-CH(2)-C(O)SH residue in the cytosol. RXN-9788 (EC 2.8.1.7), encoded by gnl_DSMZ_unitig_0_quiver_consensus_1491037_1490000 or gnl_DSMZ_unitig_0_quiver_consensus_1709110_1707890 or gnl_DSMZ_unitig_0_quiver_consensus_907843_908919.

cytidylyl molybdenum cofactor sulfurylation
- L-Cysteine + a [ThiI sulfur-carrier protein]-L-cysteine -> L-Alanine + a ThiI persulfide in the cytosol. RXN-9787 (EC 2.8.1.7), encoded by gnl_DSMZ_unitig_0_quiver_consensus_1491037_1490000 or gnl_DSMZ_unitig_0_quiver_consensus_1709110_1707890 or gnl_DSMZ_unitig_0_quiver_consensus_907843_908919.
- 2 Reducedferredoxin + a ThiI persulfide + Adenylated-ThiS-Proteins -> AMP + 2 Oxidizedferredoxin + a [ThiI sulfur-carrier protein]-L-cysteine + C-terminal Gly-NH-CH(2)-C(O)SH residue in the cytosol. RXN-9788 (EC 2.8.1.7), encoded by gnl_DSMZ_unitig_0_quiver_consensus_1491037_1490000 or gnl_DSMZ_unitig_0_quiver_consensus_1709110_1707890 or gnl_DSMZ_unitig_0_quiver_consensus_907843_908919.

D-myo-inositol (1,4,5)-trisphosphate degradation
- H2O + D-glucose-6-phosphate -> Phosphate + L-Inositol in the cytosol. myo-Inositol Synthesis (EC 5.5.1.4), encoded by gnl_DSMZ_unitig_0_quiver_consensus_3326193_3327296.

bile acid 7beta-dehydroxylation
- H+ + NADH + 12alpha-Hydroxy-3-oxochola-4,6-dienoate -> NAD + 12-alpha-hydroxy-3 oxochol-4-enoate in the cytosol. 3-dehydro-bile acid Δ4,6-reductase (EC 1.3.1.116), encoded by gnl_DSMZ_unitig_0_quiver_consensus_1314028_1315566 or gnl_DSMZ_unitig_0_quiver_consensus_2569417_2567417.
- H+ + NADH + 3-oxochol-4,6-dienoate-c0 -> NAD + 3-oxochol-4-en-24-oate-c0 in the cytosol. 3-dehydro-bile acid Δ4,6-reductase (EC 1.3.1.116), encoded by gnl_DSMZ_unitig_0_quiver_consensus_1314028_1315566 or gnl_DSMZ_unitig_0_quiver_consensus_2569417_2567417.

5,6-dimethylbenzimidazole biosynthesis II (anaerobic)
- NADH + S-Adenosyl-L-methionine + AIR -> Phosphate + H+ + NH3 + NAD + Formate + L-Methionine + 5'-Deoxyadenosine + 5-hydroxybenzimidazole in the cytosol. 5-hydroxybenzimidazole synthase (EC 4.1.99.23), encoded by gnl_DSMZ_unitig_0_quiver_consensus_645507_647198.

PWY-8095
- NADH + S-Adenosyl-L-methionine + AIR -> Phosphate + H+ + NH3 + NAD + Formate + L-Methionine + 5'-Deoxyadenosine + 5-hydroxybenzimidazole in the cytosol. 5-hydroxybenzimidazole synthase (EC 4.1.99.23), encoded by gnl_DSMZ_unitig_0_quiver_consensus_645507_647198.

PWY-8096
- NADH + S-Adenosyl-L-methionine + AIR -> Phosphate + H+ + NH3 + NAD + Formate + L-Methionine + 5'-Deoxyadenosine + 5-hydroxybenzimidazole in the cytosol. 5-hydroxybenzimidazole synthase (EC 4.1.99.23), encoded by gnl_DSMZ_unitig_0_quiver_consensus_645507_647198.

PWY-8097
- NADH + S-Adenosyl-L-methionine + AIR -> Phosphate + H+ + NH3 + NAD + Formate + L-Methionine + 5'-Deoxyadenosine + 5-hydroxybenzimidazole in the cytosol. 5-hydroxybenzimidazole synthase (EC 4.1.99.23), encoded by gnl_DSMZ_unitig_0_quiver_consensus_645507_647198.

pyruvate fermentation to propanoate II (acrylate pathway)
- NADH + Acrylyl-CoA -> NAD + Propionyl-CoA in the cytosol. acryloyl-CoA reductase (EC 1.3.1.95), encoded by gnl_DSMZ_unitig_0_quiver_consensus_2195484_2194336 or gnl_DSMZ_unitig_0_quiver_consensus_2367117_2365975 or gnl_DSMZ_unitig_0_quiver_consensus_2391939_2390740 or gnl_DSMZ_unitig_0_quiver_consensus_3282216_3283349 or gnl_DSMZ_unitig_0_quiver_consensus_347836_346730 or gnl_DSMZ_unitig_0_quiver_consensus_45090_46202 or gnl_DSMZ_unitig_0_quiver_consensus_702826_704010.

(1,4)-beta-D-xylan degradation
- 9 H2O + Xylan-b-1-4-e0 -> 10 Xylose in the extracellular space. Extracellular xylooligosaccharide degradation (EC 3.2.1.37), encoded by gnl_DSMZ_unitig_0_quiver_consensus_1504673_1503336.

trehalose biosynthesis V
- H2O + Glycogen -> Maltose + Amylotriose in the extracellular space. debranching enzyme, glycogen α-1,6-glucanohydrolase (EC 3.2.1.68), encoded by gnl_DSMZ_unitig_0_quiver_consensus_892637_890832.